Bacteroides sp. 3_1_33FAA (cgj-tang/MAMBO_MCMC_run): Glycolysis / Gluconeogenesis
Organism: Bacteroides sp.
18 reactions and 29 genes.
The model file names no subsystems; reactions are grouped by the subsystem or pathway that their identifiers have in BiGG, VMH, KEGG or MetaCyc, so a group may be only a fragment of its pathway.

reaction | equation | compartment | EC | gene rule | PMID
enolase | D-Glycerate 2-phosphate ⇌ H2O + Phosphoenolpyruvate | cytosol | 4.2.1.11 | 457391.3.peg.2230 [g270] or 457391.3.peg.430 [g271] | -
pyruvate kinase | ADP + H+ + Phosphoenolpyruvate → ATP + pyruvate | cytosol | 3.4.2.1 | 0000000.0.peg.2178 [g610] | -
aldose 1-epimerase (glucose), reversible | beta D-glucose ⇌ D-glucose | cytosol | 5.1.3.3 | 0000000.0.peg.2337 [g308] or 0000000.0.peg.3764 [g309] or (0000000.0.peg.793 [g310] and 0000000.0.peg.796 [g311]) or 0000000.0.peg.889 [g312] | -
hexokinase (D-glucose:ATP) | ATP + D-glucose → ADP + D-Glucose 6-phosphate + H+ | cytosol | 1.1.1.35 | 457391.3.peg.1295 [g367] | -
glucose-6-phosphate isomerase | D-Glucose 6-phosphate ⇌ D-Fructose 6-phosphate | cytosol | 5.3.1.9 | 457391.3.peg.1683 [g556] | -
beta-D-Glucose 6-phosphate ketol-isomerase | beta-D-glucose 6-phosphate ⇌ D-Fructose 6-phosphate | cytosol | 5.3.1.9 | 0000000.0.peg.1683 [g306] | -
phosphofructokinase | ATP + D-Fructose 6-phosphate → ADP + D-Fructose 1,6-bisphosphate + H+ | cytosol | 2.7.1.11 | 457391.3.peg.2065 [g544] or 457391.3.peg.3997 [g545] or 457391.3.peg.4034 [g546] | -
fructose-bisphosphate aldolase | D-Fructose 1,6-bisphosphate ⇌ Dihydroxyacetone phosphate + Glyceraldehyde 3-phosphate | cytosol | 4.1.2.13 | 457391.3.peg.3948 [g279] or 457391.3.peg.4380 [g280] | -
triose-phosphate isomerase | Dihydroxyacetone phosphate ⇌ Glyceraldehyde 3-phosphate | cytosol | 5.3.1.1 | 457391.3.peg.3543 [g687] | -
glyceraldehyde-3-phosphate dehydrogenase | Glyceraldehyde 3-phosphate + NAD+ + phosphate ⇌ 3-Phospho-D-glyceroyl phosphate + H+ + NADH | cytosol | 1.2.1.12 | 457391.3.peg.3723 [g317] | -
phosphoglycerate kinase | 3-Phospho-D-glycerate + ATP ⇌ 3-Phospho-D-glyceroyl phosphate + ADP | cytosol | 2.7.2.3 | 457391.3.peg.914 [g557] | -
fructose-bisphosphatase | D-Fructose 1,6-bisphosphate + H2O → D-Fructose 6-phosphate + phosphate | cytosol | 3.1.3.11 | 457391.3.peg.169 [g283] | -
Pyrophosphate--fructose 6-phosphate 1-phosphotransferase, beta subunit (EC 2.7.1.90) | D-Fructose 6-phosphate + Diphosphate → D-Fructose 1,6-bisphosphate + H+ + phosphate | cytosol | - | 457391.3.peg.828 [g547] | -
glycine-cleavage complex | Dihydrolipolprotein + NAD+ → H+ + Lipoylprotein + NADH | cytosol | 1.8.1.4 | 0000000.0.peg.1976 [g325] or (0000000.0.peg.22 [g322] and 0000000.0.peg.3345 [g323]) or 0000000.0.peg.3345 [g323] | -
ATPD-glucose 6-phosphotransferase | ATP + beta D-glucose → ADP + beta-D-glucose 6-phosphate + H+ | cytosol | 2.7.1.1 | 0000000.0.peg.1295 [g370] | -
phosphoglucomutase | beta D-Glucose 1-phosphate ⇌ beta-D-glucose 6-phosphate | cytosol | 5.4.2.2 | 0000000.0.peg.1684 [g566] | -
pyruvate dehydrogenase (dihydrolipoamide dehydrogenase) | dihydrolipoamide + NAD+ → H+ + lipoamide + NADH | cytosol | 1.8.1.4 | 0000000.0.peg.1062 [g50] or 0000000.0.peg.1976 [g325] | -
phosphoglycerate mutase | D-Glycerate 2-phosphate ⇌ 3-Phospho-D-glycerate | cytosol | 5.4.2.1 | 457391.3.peg.3289 [g563] or 457391.3.peg.3949 [g564] | -